Path2Models BMID000000141251: Naphthalene degradation
Organism: Acetobacter pasteurianus IFO 3283-03
2 reactions and 3 genes.
The model assigns no subsystems; reactions are grouped by the KEGG pathway of their KEGG reaction, so a group may be only a fragment of its pathway. Arrows are two-way because the pipeline did not curate directions.

- H(+) + NADH(2-) + 1-naphthaldehyde ⇌ (1-naphthyl)methanol + NAD(+) in the intracellular. 1-hydroxymethylnaphthalene:NAD+ oxidoreductase (EC 1.1.1.1), encoded by APA03_00250 or APA03_08590 or APA03_12700. KEGG R06917.
- H(+) + NADH(2-) + 2-naphthaldehyde ⇌ (2-naphthyl)methanol + NAD(+) in the intracellular. (2-naphthyl)methanol:NAD+ oxidoreductase (EC 1.1.1.1, 1.1.1.90), encoded by APA03_00250 or APA03_08590 or APA03_12700. KEGG R06927.

Genes: APA03_00250, APA03_08590, APA03_12700